One subsystem of 425254.0 (lanl/friendlyNets), a genome-scale metabolic model of Cellulosilyticum ruminicola: 4 reactions and 7 genes.
The model file names no subsystems; reactions are grouped by the subsystem or pathway that their identifiers have in BiGG, VMH, KEGG or MetaCyc, so a group may be only a fragment of its pathway.

reaction | equation | compartment | EC | gene rule | PMID
L-cysteinylglycine dipeptidase | H2O + Cys-Gly <-> Glycine + L-Cysteine | cytosol | 3.4.11.1, 3.4.11.2, 3.4.11.23 | WP_054739483.1 or WP_054742487.1 or WP_054739228.1 or WP_054741070.1 | -
gamma-L-Glutamyl-L-cysteine:glycine ligase (ADP-forming) | ATP + Glycine + gamma-Glutamylcysteine -> ADP + Phosphate + GSH + H+ | cytosol | 6.3.2.3 | WP_054743081.1 | -
Glutathione:hydrogen-peroxide oxidoreductase | H2O2 + 2 GSH -> Oxidized glutathione + 2 H2O | cytosol | 1.11.1.9 | WP_054742022.1 or WP_054742029.1 | -
L-Glutamate:L-cysteine gamma-ligase (ADP-forming) | L-Glutamate + L-Cysteine + ATP -> ADP + Phosphate + H+ + gamma-Glutamylcysteine | cytosol | 6.3.2.2 | WP_054743081.1 | -

Genes: WP_054743081.1, WP_054739483.1, WP_054742487.1, WP_054739228.1, WP_054741070.1, WP_054742022.1, WP_054742029.1

Subsystem: Glutathione metabolism